Cell Envelope Biosynthesis in an organism or community that the file does not name (part 3 of 3)
Subsystem of target_model_Cluster03_t1pks_t3pks_nrps (kaist-sbml/gem), a genome-scale metabolic model of an organism or community that the file does not name. It holds 232 reactions and 86 genes.

reaction | equation | compartment | EC | gene rule | PMID
trans-2-decenoyl-ACP isomerase | trans-Dec-2-enoyl-[acyl-carrier protein] <-> cis-dec-3-enoyl-[acyl-carrier protein] (n-C10:1) | cytoplasm | - | - | -
3-oxoacyl-[acyl-carrier-protein] synthase (n-C12:1) | cis-dec-3-enoyl-[acyl-carrier protein] (n-C10:1) + Malonyl-[acyl-carrier protein] + H+ -> acyl carrier protein + CO2 + 3-oxo-cis-dodec-5-enoyl-[acyl-carrier protein] | cytoplasm | 2.3.1.41 | SVEN_RS10855 or SVEN_RS30915 or SVEN_RS33660 or SVEN_RS30710 or SVEN_RS10855 or SVEN_RS33655 or SVEN_RS30915 or SVEN_RS29670 or SVEN_RS33660 or SVEN_RS29650 or SVEN_RS30710 | -
3-oxoacyl-[acyl-carrier-protein] reductase (n-C12:1) | 3-oxo-cis-dodec-5-enoyl-[acyl-carrier protein] + H+ + NADPH <-> NADP+ + (R)-3-hydroxy-cis-dodec-5-enoyl-[acyl-carrier protein] | cytoplasm | 1.1.1.100 | SVEN_RS05880 or SVEN_RS07770 or SVEN_RS07105 or SVEN_RS04390 or SVEN_RS30945 or SVEN_RS29680 or SVEN_RS08140 or SVEN_RS07770 or SVEN_RS08135 or SVEN_RS07105 or SVEN_RS09815 or SVEN_RS04390 or SVEN_RS14785 or SVEN_RS30945 or SVEN_RS09090 or SVEN_RS10985 or SVEN_RS02390 or SVEN_RS29170 or SVEN_RS26830 or SVEN_RS30320 or SVEN_RS07245 or SVEN_RS29625 or SVEN_RS24335 or SVEN_RS20315 or SVEN_RS04390 or SVEN_RS10985 or SVEN_RS02390 or SVEN_RS30320 | -
3-hydroxyacyl-[acyl-carrier-protein] dehydratase (n-C12:1) | (R)-3-hydroxy-cis-dodec-5-enoyl-[acyl-carrier protein] -> H2O + trans-3-cis-5-dodecenoyl-[acyl-carrier protein] | cytoplasm | 4.2.1.61 | - | -
enoyl-[acyl-carrier-protein] reductase (NADH) (n-C12:1) | H+ + NADH + trans-3-cis-5-dodecenoyl-[acyl-carrier protein] -> cis-dodec-5-enoyl-[acyl-carrier protein] (n-C12:1) + NAD+ | cytoplasm | 1.3.1.9 | SVEN_RS07100 or SVEN_RS30705 | -
3-oxoacyl-[acyl-carrier-protein] synthase (n-C14:1) | cis-dodec-5-enoyl-[acyl-carrier protein] (n-C12:1) + Malonyl-[acyl-carrier protein] + H+ -> acyl carrier protein + CO2 + 3-oxo-cis-myristol-7-eoyl-[acyl-carrier protein] | cytoplasm | 2.3.1.41 | SVEN_RS10855 or SVEN_RS30915 or SVEN_RS33660 or SVEN_RS30710 or SVEN_RS10855 or SVEN_RS33655 or SVEN_RS30915 or SVEN_RS29670 or SVEN_RS33660 or SVEN_RS29650 or SVEN_RS30710 | -
3-oxoacyl-[acyl-carrier-protein] reductase (n-C14:1) | 3-oxo-cis-myristol-7-eoyl-[acyl-carrier protein] + H+ + NADPH <-> (R)-3-hydroxy-cis-myristol-7-eoyl-[acyl-carrier protein] + NADP+ | cytoplasm | 1.1.1.100 | SVEN_RS05880 or SVEN_RS07770 or SVEN_RS07105 or SVEN_RS04390 or SVEN_RS30945 or SVEN_RS29680 or SVEN_RS08140 or SVEN_RS07770 or SVEN_RS08135 or SVEN_RS07105 or SVEN_RS09815 or SVEN_RS04390 or SVEN_RS14785 or SVEN_RS30945 or SVEN_RS09090 or SVEN_RS10985 or SVEN_RS02390 or SVEN_RS29170 or SVEN_RS26830 or SVEN_RS30320 or SVEN_RS07245 or SVEN_RS29625 or SVEN_RS24335 or SVEN_RS20315 or SVEN_RS04390 or SVEN_RS10985 or SVEN_RS02390 or SVEN_RS30320 | -
3-hydroxyacyl-[acyl-carrier-protein] dehydratase (n-C14:1) | (R)-3-hydroxy-cis-myristol-7-eoyl-[acyl-carrier protein] -> trans-3-cis-7-myristoleoyl-[acyl-carrier protein] + H2O | cytoplasm | 4.2.1.61 | - | -
enoyl-[acyl-carrier-protein] reductase (NADH) (n-C14:1) | trans-3-cis-7-myristoleoyl-[acyl-carrier protein] + H+ + NADH -> cis-tetradec-7-enoyl-[acyl-carrier protein] (n-C14:1) + NAD+ | cytoplasm | 1.3.1.9 | SVEN_RS07100 or SVEN_RS30705 | -
3-oxoacyl-[acyl-carrier-protein] synthase (n-C16:1) | Malonyl-[acyl-carrier protein] + H+ + cis-tetradec-7-enoyl-[acyl-carrier protein] (n-C14:1) -> 3-oxo-cis-palm-9-eoyl-[acyl-carrier protein] + acyl carrier protein + CO2 | cytoplasm | 2.3.1.41 | SVEN_RS10855 or SVEN_RS30915 or SVEN_RS33660 or SVEN_RS30710 or SVEN_RS10855 or SVEN_RS33655 or SVEN_RS30915 or SVEN_RS29670 or SVEN_RS33660 or SVEN_RS29650 or SVEN_RS30710 | -
3-oxoacyl-[acyl-carrier-protein] reductase (n-C16:1) | 3-oxo-cis-palm-9-eoyl-[acyl-carrier protein] + H+ + NADPH <-> (R)-3-hydroxy-cis-palm-9-eoyl-[acyl-carrier protein] + NADP+ | cytoplasm | 1.1.1.100 | SVEN_RS05880 or SVEN_RS07770 or SVEN_RS07105 or SVEN_RS04390 or SVEN_RS30945 or SVEN_RS29680 or SVEN_RS08140 or SVEN_RS07770 or SVEN_RS08135 or SVEN_RS07105 or SVEN_RS09815 or SVEN_RS04390 or SVEN_RS14785 or SVEN_RS30945 or SVEN_RS09090 or SVEN_RS10985 or SVEN_RS02390 or SVEN_RS29170 or SVEN_RS26830 or SVEN_RS30320 or SVEN_RS07245 or SVEN_RS29625 or SVEN_RS24335 or SVEN_RS20315 or SVEN_RS04390 or SVEN_RS10985 or SVEN_RS02390 or SVEN_RS30320 | -
3-hydroxyacyl-[acyl-carrier-protein] dehydratase (n-C16:1) | (R)-3-hydroxy-cis-palm-9-eoyl-[acyl-carrier protein] -> H2O + trans-3-cis-9-palmitoleoyl-[acyl-carrier protein] | cytoplasm | 4.2.1.61 | - | -
enoyl-[acyl-carrier-protein] reductase (NADH) (n-C16:1) | NADH + trans-3-cis-9-palmitoleoyl-[acyl-carrier protein] + H+ -> cis-hexadec-9-enoyl-[acyl-carrier protein] (n-C16:1) + NAD+ | cytoplasm | 1.3.1.9 | SVEN_RS07100 or SVEN_RS30705 | -
3-oxoacyl-[acyl-carrier-protein] synthase (n-C18:1) | cis-hexadec-9-enoyl-[acyl-carrier protein] (n-C16:1) + Malonyl-[acyl-carrier protein] + H+ -> 3-oxo-cis-vacc-11-enoyl-[acyl-carrier protein] + acyl carrier protein + CO2 | cytoplasm | 2.3.1.179 | SVEN_RS10855 or SVEN_RS30915 or SVEN_RS33660 or SVEN_RS30710 or SVEN_RS10855 or SVEN_RS33655 or SVEN_RS30915 or SVEN_RS29670 or SVEN_RS33660 or SVEN_RS29650 or SVEN_RS30710 | -
3-oxoacyl-[acyl-carrier-protein] reductase (n-C18:1) | 3-oxo-cis-vacc-11-enoyl-[acyl-carrier protein] + H+ + NADPH <-> (R)-3-hydroxy-cis-vacc-11-enoyl-[acyl-carrier protein] + NADP+ | cytoplasm | 1.1.1.100 | SVEN_RS05880 or SVEN_RS07770 or SVEN_RS07105 or SVEN_RS04390 or SVEN_RS30945 or SVEN_RS29680 or SVEN_RS08140 or SVEN_RS07770 or SVEN_RS08135 or SVEN_RS07105 or SVEN_RS09815 or SVEN_RS04390 or SVEN_RS14785 or SVEN_RS30945 or SVEN_RS09090 or SVEN_RS10985 or SVEN_RS02390 or SVEN_RS29170 or SVEN_RS26830 or SVEN_RS30320 or SVEN_RS07245 or SVEN_RS29625 or SVEN_RS24335 or SVEN_RS20315 or SVEN_RS04390 or SVEN_RS10985 or SVEN_RS02390 or SVEN_RS30320 | -
enoyl-[acyl-carrier-protein] reductase (NADPH) (n-C16:1) | NADPH + H+ + trans-3-cis-9-palmitoleoyl-[acyl-carrier protein] -> cis-hexadec-9-enoyl-[acyl-carrier protein] (n-C16:1) + NADP+ | cytoplasm | 1.3.1.10 | SVEN_RS07100 or SVEN_RS30705 | -
enoyl-[acyl-carrier-protein] reductase (NADPH) (n-C14:1) | trans-3-cis-7-myristoleoyl-[acyl-carrier protein] + H+ + NADPH -> cis-tetradec-7-enoyl-[acyl-carrier protein] (n-C14:1) + NADP+ | cytoplasm | 1.3.1.10 | SVEN_RS07100 or SVEN_RS30705 | -
enoyl-[acyl-carrier-protein] reductase (NADPH) (n-C12:1) | trans-3-cis-5-dodecenoyl-[acyl-carrier protein] + H+ + NADPH -> cis-dodec-5-enoyl-[acyl-carrier protein] (n-C12:1) + NADP+ | cytoplasm | 1.3.1.10 | SVEN_RS07100 or SVEN_RS30705 | -
enoyl-[acyl-carrier-protein] reductase (NADPH) (n-C8:0) | trans-Oct-2-enoyl-[acyl-carrier protein] + H+ + NADPH -> NADP+ + Octanoyl-ACP (n-C8:0ACP) | cytoplasm | 2.3.1.86 | SVEN_RS07100 or SVEN_RS30705 | -
enoyl-[acyl-carrier-protein] reductase (NADPH) (n-C6:0) | trans-Hex-2-enoyl-[acyl-carrier protein] + H+ + NADPH -> NADP+ + Hexanoyl-ACP (n-C6:0ACP) | cytoplasm | 2.3.1.86 | SVEN_RS07100 or SVEN_RS30705 | -
enoyl-[acyl-carrier-protein] reductase (NADPH) (n-C4:0) | H+ + But-2-enoyl-[acyl-carrier protein] + NADPH -> NADP+ + Butyryl-ACP (n-C4:0ACP) | cytoplasm | 2.3.1.86 | SVEN_RS07100 or SVEN_RS30705 | -
enoyl-[acyl-carrier-protein] reductase (NADH) (iso-C18:0) | H+ + trans-isooctadec-2-enoyl-[acyl-carrier protein] + NADH -> Isooctadecanoyl-ACP (iso-C18:0ACP) + NAD+ | cytoplasm | - | SVEN_RS07100 or SVEN_RS30705 | -
enoyl-[acyl-carrier-protein] reductase (NADPH) (iso-C18:0) | trans-isooctadec-2-enoyl-[acyl-carrier protein] + NADPH + H+ -> Isooctadecanoyl-ACP (iso-C18:0ACP) + NADP+ | cytoplasm | - | SVEN_RS07100 or SVEN_RS30705 | -
glucosamine-1-phosphate N-acetyltransferase | Acetyl-CoA + D-Glucosamine 1-phosphate -> H+ + CoA + N-Acetyl-D-glucosamine 1-phosphate | cytoplasm | 2.3.1.157, 2.3.1.4 | SVEN_RS14575 | -
UDP-N-acetylglucosamine diphosphorylase | UTP + N-Acetyl-D-glucosamine 1-phosphate + H+ -> UDP-N-acetyl-D-glucosamine + Diphosphate | cytoplasm | 2.7.7.23 | SVEN_RS14575 | -
UDP-N-acetylglucosamine 2-epimerase | UDP-N-acetyl-D-glucosamine <-> UDP-N-acetyl-D-mannosamine | cytoplasm | 5.1.3.14 | - | -
UDP-N-acetyl-D-mannosamine oxidoreductase | UDP-N-acetyl-D-mannosamine + H2O + 2 NAD+ -> 2 NADH + 3 H+ + UDP-N-acetyl-D-mannosaminouronate | cytoplasm | 1.1.1.336 | SVEN_RS22130 | -
UDP-N-acetylglucosamine 1-carboxyvinyltransferase | Phosphoenolpyruvate + UDP-N-acetyl-D-glucosamine -> UDP-N-acetyl-3-O-(1-carboxyvinyl)-D-glucosamine + Phosphate | cytoplasm | 2.5.1.7 | SVEN_RS13390 or SVEN_RS28835 | -
UDP-N-acetylenolpyruvoylglucosamine reductase | UDP-N-acetyl-3-O-(1-carboxyvinyl)-D-glucosamine + H+ + NADPH -> NADP+ + UDP-N-acetylmuramate | cytoplasm | 1.3.1.98 | SVEN_RS21505 | -
UDP-N-acetylmuramoyl-L-alanine synthetase | ATP + UDP-N-acetylmuramate + L-Alanine -> ADP + H+ + Phosphate + UDP-N-acetylmuramoyl-L-alanine | cytoplasm | 6.3.2.8 | SVEN_RS29135 | -
UDP-N-acetylmuramoyl-L-alanyl-D-glutamate synthetase | ATP + D-Glutamate + UDP-N-acetylmuramoyl-L-alanine -> ADP + UDP-N-acetylmuramoyl-L-alanyl-D-glutamate + H+ + Phosphate | cytoplasm | 6.3.2.9 | SVEN_RS08555 | -
UDP-N-acetylmuramoyl-L-alanyl-D-glutamyl-meso-2,6-diaminopimelate synthetase | ATP + UDP-N-acetylmuramoyl-L-alanyl-D-glutamate + meso-2,6-Diaminoheptanedioate -> ADP + H+ + Phosphate + UDP-N-acetylmuramoyl-L-alanyl-D-gamma-glutamyl-meso-2,6-diaminopimelate | cytoplasm | 6.3.2.13 | SVEN_RS08570 | -
UDP-N-acetylmuramoyl-L-alanyl-D-glutamyl-meso-2,6-diaminopimeloyl-D-alanyl-D-alanine synthetase | D-Alanyl-D-alanine + UDP-N-acetylmuramoyl-L-alanyl-D-gamma-glutamyl-meso-2,6-diaminopimelate + ATP -> ADP + H+ + Phosphate + UDP-N-acetylmuramoyl-L-alanyl-D-glutamyl-meso-2,6-diaminopimeloyl-D-alanyl-D-alanine | cytoplasm | 6.3.2.10 | SVEN_RS00400 or SVEN_RS08565 | -
phospho-N-acetylmuramoyl-pentapeptide-transferase (meso-2,6-diaminopimelate) | Undecaprenyl phosphate + UDP-N-acetylmuramoyl-L-alanyl-D-glutamyl-meso-2,6-diaminopimeloyl-D-alanyl-D-alanine -> UMP + Undecaprenyl-diphospho-N-acetylmuramoyl-L-alanyl-D-glutamyl-meso-2,6-diaminopimeloyl-D-alanyl-D-alanine | cytoplasm | 2.7.8.13 | SVEN_RS08560 | -
UDP-N-acetylglucosamine-N-acetylmuramyl-(pentapeptide)pyrophosphoryl-undecaprenol N-acetylglucosamine transferase | UDP-N-acetyl-D-glucosamine + Undecaprenyl-diphospho-N-acetylmuramoyl-L-alanyl-D-glutamyl-meso-2,6-diaminopimeloyl-D-alanyl-D-alanine -> H+ + Undecaprenyl-diphospho-N-acetylmuramoyl-(N-acetylglucosamine)-L-ala-D-glu-meso-2,6-diaminopimeloyl-D-ala-D-ala + UDP | cytoplasm | 2.4.1.227 | SVEN_RS08545 | -
UTP-glucose-1-phosphate uridylyltransferase (irreversible) | UTP + D-Glucose 1-phosphate + H+ -> Diphosphate + UDPglucose | cytoplasm | 2.7.7.64, 2.7.7.9 | SVEN_RS14975 | -
UDPglucose 6-dehydrogenase | UDPglucose + H2O + 2 NAD+ -> 2 NADH + 3 H+ + UDP-D-glucuronate | cytoplasm | 1.1.1.22 | SVEN_RS35645 or SVEN_RS13790 | -
glutamine-fructose-6-phosphate transaminase | L-Glutamine + D-Fructose 6-phosphate -> L-Glutamate + D-Glucosamine 6-phosphate | cytoplasm | 2.6.1.16 | SVEN_RS21940 or SVEN_RS12680 | -
phosphoglucosamine mutase | D-Glucosamine 1-phosphate <-> D-Glucosamine 6-phosphate | cytoplasm | 5.4.2.10 | SVEN_RS21920 | -
glutamate racemase | D-Glutamate <-> L-Glutamate | cytoplasm | 5.1.1.3 | SVEN_RS03270 | -
myo-inositol 1-phosphatase | 1D-myo-Inositol 1-phosphate + H2O -> Phosphate + myo-Inositol | cytoplasm | 3.1.3.25 | SVEN_RS27470 | -
dTDPglucose 4,6-dehydratase | dTDPglucose -> H2O + dTDP-4-dehydro-6-deoxy-D-glucose | cytoplasm | 4.2.1.46 | SVEN_RS29755 | -
dTDP-4-dehydrorhamnose 3,5-epimerase | dTDP-4-dehydro-6-deoxy-D-glucose -> dTDP-4-dehydro-6-deoxy-L-mannose | cytoplasm | 5.1.3.13 | SVEN_RS35555 | -
dTDP-4-dehydrorhamnose reductase | dTDP-4-dehydro-6-deoxy-L-mannose + NADPH + H+ -> dTDP-L-rhamnose + NADP+ | cytoplasm | 1.1.1.133 | SVEN_RS27720 | -
undecaprenyl-diphosphatase | Undecaprenyl diphosphate + H2O -> Phosphate + Undecaprenyl phosphate + H+ | cytoplasm | - | SVEN_RS04325 | -
D-alanine-D-alanine ligase | 2 D-Alanine + ATP -> ADP + Phosphate + H+ + D-Alanyl-D-alanine | cytoplasm | - | SVEN_RS26070 | -
D-alanine-D-alanine dipeptidase | D-Alanyl-D-alanine + H2O -> 2 D-Alanine | cytoplasm | 3.4.13.22 | SVEN_RS04785 | -
D-alanine-D-lactate ligase | D-Alanine + D-Lactate + ATP -> ADP + H+ + Phosphate + D-Alanyl-D-lactate | cytoplasm | - | SVEN_RS26070 | -
fatty-acid-CoA thioesterase (decanoate) | Decanoyl-CoA (n-C10:0CoA) + H2O -> Decanoate (n-C10:0) + H+ + CoA | cytoplasm | 3.1.2.2 | SVEN_RS03835 or SVEN_RS12605 | -
fatty-acid-CoA ligase (decanoate) | Decanoate (n-C10:0) + CoA + ATP -> AMP + Diphosphate + Decanoyl-CoA (n-C10:0CoA) | cytoplasm | - | SVEN_RS20825 or SVEN_RS20980 or SVEN_RS01395 or SVEN_RS33550 or SVEN_RS00800 or SVEN_RS10960 or SVEN_RS28805 or SVEN_RS33545 or SVEN_RS15155 or SVEN_RS18590 or SVEN_RS02325 or SVEN_RS30145 or SVEN_RS01440 or SVEN_RS04240 or SVEN_RS02440 or SVEN_RS30675 or SVEN_RS15325 or SVEN_RS35770 or SVEN_RS01335 or SVEN_RS15395 or SVEN_RS31505 or SVEN_RS11505 or SVEN_RS08805 or SVEN_RS15395 or SVEN_RS31505 or SVEN_RS11505 or SVEN_RS08805 or SVEN_RS20825 or SVEN_RS01395 or SVEN_RS00800 or SVEN_RS33545 or SVEN_RS25440 or SVEN_RS30145 or SVEN_RS01440 or SVEN_RS04240 or SVEN_RS30675 or SVEN_RS15325 or SVEN_RS35770 or SVEN_RS20825 or SVEN_RS20980 or SVEN_RS01395 or SVEN_RS33550 or SVEN_RS10960 or SVEN_RS28805 or SVEN_RS33545 or SVEN_RS30145 or SVEN_RS04240 or SVEN_RS16485 or SVEN_RS30675 or SVEN_RS15325 or SVEN_RS30140 or SVEN_RS35770 or SVEN_RS20825 or SVEN_RS20980 or SVEN_RS01395 or SVEN_RS33550 or SVEN_RS00800 or SVEN_RS10960 or SVEN_RS28805 or SVEN_RS33545 or SVEN_RS15155 or SVEN_RS18590 or SVEN_RS02325 or SVEN_RS30145 or SVEN_RS01440 or SVEN_RS04240 or SVEN_RS30675 or SVEN_RS15325 or SVEN_RS30140 or SVEN_RS35770 | -
fatty-acid-CoA thioesterase (dodecanoate) | Dodecanoyl-CoA (n-C12:0CoA) + H2O -> CoA + Dodecanoate (n-C12:0) + H+ | cytoplasm | 3.1.2.2 | SVEN_RS03835 or SVEN_RS12605 | -
fatty-acid-CoA ligase (dodecanoate) | CoA + ATP + Dodecanoate (n-C12:0) -> Dodecanoyl-CoA (n-C12:0CoA) + AMP + Diphosphate | cytoplasm | - | SVEN_RS20825 or SVEN_RS20980 or SVEN_RS01395 or SVEN_RS33550 or SVEN_RS00800 or SVEN_RS10960 or SVEN_RS28805 or SVEN_RS33545 or SVEN_RS15155 or SVEN_RS18590 or SVEN_RS02325 or SVEN_RS30145 or SVEN_RS01440 or SVEN_RS04240 or SVEN_RS02440 or SVEN_RS30675 or SVEN_RS15325 or SVEN_RS35770 or SVEN_RS01335 or SVEN_RS15395 or SVEN_RS31505 or SVEN_RS11505 or SVEN_RS08805 or SVEN_RS15395 or SVEN_RS31505 or SVEN_RS11505 or SVEN_RS08805 or SVEN_RS20825 or SVEN_RS01395 or SVEN_RS00800 or SVEN_RS33545 or SVEN_RS25440 or SVEN_RS30145 or SVEN_RS01440 or SVEN_RS04240 or SVEN_RS30675 or SVEN_RS15325 or SVEN_RS35770 or SVEN_RS20825 or SVEN_RS20980 or SVEN_RS01395 or SVEN_RS33550 or SVEN_RS10960 or SVEN_RS28805 or SVEN_RS33545 or SVEN_RS30145 or SVEN_RS04240 or SVEN_RS16485 or SVEN_RS30675 or SVEN_RS15325 or SVEN_RS30140 or SVEN_RS35770 or SVEN_RS20825 or SVEN_RS20980 or SVEN_RS01395 or SVEN_RS33550 or SVEN_RS00800 or SVEN_RS10960 or SVEN_RS28805 or SVEN_RS33545 or SVEN_RS15155 or SVEN_RS18590 or SVEN_RS02325 or SVEN_RS30145 or SVEN_RS01440 or SVEN_RS04240 or SVEN_RS30675 or SVEN_RS15325 or SVEN_RS30140 or SVEN_RS35770 | -
fatty-acid-CoA thioesterase (tetradecanoate) | Tetradecanoyl-CoA (n-C14:0CoA) + H2O -> tetradecanoate (n-C14:0) + H+ + CoA | cytoplasm | 3.1.2.2 | SVEN_RS03835 or SVEN_RS12605 | -
fatty-acid-CoA ligase (tetradecanoate) | ATP + CoA + tetradecanoate (n-C14:0) -> AMP + Diphosphate + Tetradecanoyl-CoA (n-C14:0CoA) | cytoplasm | - | SVEN_RS20825 or SVEN_RS20980 or SVEN_RS01395 or SVEN_RS33550 or SVEN_RS00800 or SVEN_RS10960 or SVEN_RS28805 or SVEN_RS33545 or SVEN_RS15155 or SVEN_RS18590 or SVEN_RS02325 or SVEN_RS30145 or SVEN_RS01440 or SVEN_RS04240 or SVEN_RS02440 or SVEN_RS30675 or SVEN_RS15325 or SVEN_RS35770 or SVEN_RS01335 or SVEN_RS15395 or SVEN_RS31505 or SVEN_RS11505 or SVEN_RS08805 or SVEN_RS15395 or SVEN_RS31505 or SVEN_RS11505 or SVEN_RS08805 or SVEN_RS20825 or SVEN_RS01395 or SVEN_RS00800 or SVEN_RS33545 or SVEN_RS25440 or SVEN_RS30145 or SVEN_RS01440 or SVEN_RS04240 or SVEN_RS30675 or SVEN_RS15325 or SVEN_RS35770 or SVEN_RS20825 or SVEN_RS20980 or SVEN_RS01395 or SVEN_RS33550 or SVEN_RS10960 or SVEN_RS28805 or SVEN_RS33545 or SVEN_RS30145 or SVEN_RS04240 or SVEN_RS16485 or SVEN_RS30675 or SVEN_RS15325 or SVEN_RS30140 or SVEN_RS35770 or SVEN_RS20825 or SVEN_RS20980 or SVEN_RS01395 or SVEN_RS33550 or SVEN_RS00800 or SVEN_RS10960 or SVEN_RS28805 or SVEN_RS33545 or SVEN_RS15155 or SVEN_RS18590 or SVEN_RS02325 or SVEN_RS30145 or SVEN_RS01440 or SVEN_RS04240 or SVEN_RS30675 or SVEN_RS15325 or SVEN_RS30140 or SVEN_RS35770 | -
fatty-acid-CoA thioesterase (tetradecenoate) | Tetradecenoyl-CoA (n-C14:1CoA) + H2O -> H+ + tetradecenoate (n-C14:1) + CoA | cytoplasm | - | SVEN_RS03835 or SVEN_RS12605 | -
fatty-acid-CoA ligase (tetradecenoate) | ATP + tetradecenoate (n-C14:1) + CoA -> AMP + Diphosphate + Tetradecenoyl-CoA (n-C14:1CoA) | cytoplasm | 6.2.1.3 | SVEN_RS20825 or SVEN_RS20980 or SVEN_RS01395 or SVEN_RS33550 or SVEN_RS00800 or SVEN_RS10960 or SVEN_RS28805 or SVEN_RS33545 or SVEN_RS15155 or SVEN_RS18590 or SVEN_RS02325 or SVEN_RS30145 or SVEN_RS01440 or SVEN_RS04240 or SVEN_RS02440 or SVEN_RS30675 or SVEN_RS15325 or SVEN_RS35770 or SVEN_RS01335 or SVEN_RS15395 or SVEN_RS31505 or SVEN_RS11505 or SVEN_RS08805 or SVEN_RS15395 or SVEN_RS31505 or SVEN_RS11505 or SVEN_RS08805 or SVEN_RS20825 or SVEN_RS01395 or SVEN_RS00800 or SVEN_RS33545 or SVEN_RS25440 or SVEN_RS30145 or SVEN_RS01440 or SVEN_RS04240 or SVEN_RS30675 or SVEN_RS15325 or SVEN_RS35770 or SVEN_RS20825 or SVEN_RS20980 or SVEN_RS01395 or SVEN_RS33550 or SVEN_RS10960 or SVEN_RS28805 or SVEN_RS33545 or SVEN_RS30145 or SVEN_RS04240 or SVEN_RS16485 or SVEN_RS30675 or SVEN_RS15325 or SVEN_RS30140 or SVEN_RS35770 or SVEN_RS20825 or SVEN_RS20980 or SVEN_RS01395 or SVEN_RS33550 or SVEN_RS00800 or SVEN_RS10960 or SVEN_RS28805 or SVEN_RS33545 or SVEN_RS15155 or SVEN_RS18590 or SVEN_RS02325 or SVEN_RS30145 or SVEN_RS01440 or SVEN_RS04240 or SVEN_RS30675 or SVEN_RS15325 or SVEN_RS30140 or SVEN_RS35770 | -
fatty-acid-CoA thioesterase (hexadecanoate) | Palmitoyl-CoA (n-C16:0CoA) + H2O -> Hexadecanoate (n-C16:0) + H+ + CoA | cytoplasm | 3.1.2.2, 3.1.2.22 | SVEN_RS03835 or SVEN_RS12605 | -
fatty-acid-CoA ligase (hexadecanoate) | CoA + Hexadecanoate (n-C16:0) + ATP -> Palmitoyl-CoA (n-C16:0CoA) + AMP + Diphosphate | cytoplasm | 6.2.1.3 | SVEN_RS20825 or SVEN_RS20980 or SVEN_RS01395 or SVEN_RS33550 or SVEN_RS00800 or SVEN_RS10960 or SVEN_RS28805 or SVEN_RS33545 or SVEN_RS15155 or SVEN_RS18590 or SVEN_RS02325 or SVEN_RS30145 or SVEN_RS01440 or SVEN_RS04240 or SVEN_RS02440 or SVEN_RS30675 or SVEN_RS15325 or SVEN_RS35770 or SVEN_RS01335 or SVEN_RS15395 or SVEN_RS31505 or SVEN_RS11505 or SVEN_RS08805 or SVEN_RS15395 or SVEN_RS31505 or SVEN_RS11505 or SVEN_RS08805 or SVEN_RS20825 or SVEN_RS01395 or SVEN_RS00800 or SVEN_RS33545 or SVEN_RS25440 or SVEN_RS30145 or SVEN_RS01440 or SVEN_RS04240 or SVEN_RS30675 or SVEN_RS15325 or SVEN_RS35770 or SVEN_RS20825 or SVEN_RS20980 or SVEN_RS01395 or SVEN_RS33550 or SVEN_RS10960 or SVEN_RS28805 or SVEN_RS33545 or SVEN_RS30145 or SVEN_RS04240 or SVEN_RS16485 or SVEN_RS30675 or SVEN_RS15325 or SVEN_RS30140 or SVEN_RS35770 or SVEN_RS20825 or SVEN_RS20980 or SVEN_RS01395 or SVEN_RS33550 or SVEN_RS00800 or SVEN_RS10960 or SVEN_RS28805 or SVEN_RS33545 or SVEN_RS15155 or SVEN_RS18590 or SVEN_RS02325 or SVEN_RS30145 or SVEN_RS01440 or SVEN_RS04240 or SVEN_RS30675 or SVEN_RS15325 or SVEN_RS30140 or SVEN_RS35770 | -
fatty-acid-CoA thioesterase (hexadecenoate) | Hexadecenoyl-CoA (n-C16:1CoA) + H2O -> Hexadecenoate (n-C16:1) + CoA + H+ | cytoplasm | - | SVEN_RS03835 or SVEN_RS12605 | -
fatty-acid-CoA ligase (hexadecenoate) | ATP + CoA + Hexadecenoate (n-C16:1) -> AMP + Diphosphate + Hexadecenoyl-CoA (n-C16:1CoA) | cytoplasm | - | SVEN_RS20825 or SVEN_RS20980 or SVEN_RS01395 or SVEN_RS33550 or SVEN_RS00800 or SVEN_RS10960 or SVEN_RS28805 or SVEN_RS33545 or SVEN_RS15155 or SVEN_RS18590 or SVEN_RS02325 or SVEN_RS30145 or SVEN_RS01440 or SVEN_RS04240 or SVEN_RS02440 or SVEN_RS30675 or SVEN_RS15325 or SVEN_RS35770 or SVEN_RS01335 or SVEN_RS15395 or SVEN_RS31505 or SVEN_RS11505 or SVEN_RS08805 or SVEN_RS15395 or SVEN_RS31505 or SVEN_RS11505 or SVEN_RS08805 or SVEN_RS20825 or SVEN_RS01395 or SVEN_RS00800 or SVEN_RS33545 or SVEN_RS25440 or SVEN_RS30145 or SVEN_RS01440 or SVEN_RS04240 or SVEN_RS30675 or SVEN_RS15325 or SVEN_RS35770 or SVEN_RS20825 or SVEN_RS20980 or SVEN_RS01395 or SVEN_RS33550 or SVEN_RS10960 or SVEN_RS28805 or SVEN_RS33545 or SVEN_RS30145 or SVEN_RS04240 or SVEN_RS16485 or SVEN_RS30675 or SVEN_RS15325 or SVEN_RS30140 or SVEN_RS35770 or SVEN_RS20825 or SVEN_RS20980 or SVEN_RS01395 or SVEN_RS33550 or SVEN_RS00800 or SVEN_RS10960 or SVEN_RS28805 or SVEN_RS33545 or SVEN_RS15155 or SVEN_RS18590 or SVEN_RS02325 or SVEN_RS30145 or SVEN_RS01440 or SVEN_RS04240 or SVEN_RS30675 or SVEN_RS15325 or SVEN_RS30140 or SVEN_RS35770 | -
fatty-acid-CoA thioesterase (octadecanoate) | H2O + Stearoyl-CoA (n-C18:0CoA) -> H+ + CoA + octadecanoate (n-C18:0) | cytoplasm | 3.1.2.2 | SVEN_RS03835 or SVEN_RS12605 | -
fatty-acid-CoA ligase (octadecanoate) | ATP + CoA + octadecanoate (n-C18:0) -> Diphosphate + AMP + Stearoyl-CoA (n-C18:0CoA) | cytoplasm | 6.2.1.3 | SVEN_RS20825 or SVEN_RS20980 or SVEN_RS01395 or SVEN_RS33550 or SVEN_RS00800 or SVEN_RS10960 or SVEN_RS28805 or SVEN_RS33545 or SVEN_RS15155 or SVEN_RS18590 or SVEN_RS02325 or SVEN_RS30145 or SVEN_RS01440 or SVEN_RS04240 or SVEN_RS02440 or SVEN_RS30675 or SVEN_RS15325 or SVEN_RS35770 or SVEN_RS01335 or SVEN_RS15395 or SVEN_RS31505 or SVEN_RS11505 or SVEN_RS08805 or SVEN_RS15395 or SVEN_RS31505 or SVEN_RS11505 or SVEN_RS08805 or SVEN_RS20825 or SVEN_RS01395 or SVEN_RS00800 or SVEN_RS33545 or SVEN_RS25440 or SVEN_RS30145 or SVEN_RS01440 or SVEN_RS04240 or SVEN_RS30675 or SVEN_RS15325 or SVEN_RS35770 or SVEN_RS20825 or SVEN_RS20980 or SVEN_RS01395 or SVEN_RS33550 or SVEN_RS10960 or SVEN_RS28805 or SVEN_RS33545 or SVEN_RS30145 or SVEN_RS04240 or SVEN_RS16485 or SVEN_RS30675 or SVEN_RS15325 or SVEN_RS30140 or SVEN_RS35770 or SVEN_RS20825 or SVEN_RS20980 or SVEN_RS01395 or SVEN_RS33550 or SVEN_RS00800 or SVEN_RS10960 or SVEN_RS28805 or SVEN_RS33545 or SVEN_RS15155 or SVEN_RS18590 or SVEN_RS02325 or SVEN_RS30145 or SVEN_RS01440 or SVEN_RS04240 or SVEN_RS30675 or SVEN_RS15325 or SVEN_RS30140 or SVEN_RS35770 | -
fatty-acid-CoA thioesterase (octadecenoate) | H2O + Octadecenoyl-CoA (n-C18:1CoA) -> H+ + octadecenoate (n-C18:1) + CoA | cytoplasm | - | SVEN_RS03835 or SVEN_RS12605 | -
fatty-acid-CoA ligase (octadecenoate) | ATP + CoA + octadecenoate (n-C18:1) -> Octadecenoyl-CoA (n-C18:1CoA) + AMP + Diphosphate | cytoplasm | - | SVEN_RS20825 or SVEN_RS20980 or SVEN_RS01395 or SVEN_RS33550 or SVEN_RS00800 or SVEN_RS10960 or SVEN_RS28805 or SVEN_RS33545 or SVEN_RS15155 or SVEN_RS18590 or SVEN_RS02325 or SVEN_RS30145 or SVEN_RS01440 or SVEN_RS04240 or SVEN_RS02440 or SVEN_RS30675 or SVEN_RS15325 or SVEN_RS35770 or SVEN_RS01335 or SVEN_RS15395 or SVEN_RS31505 or SVEN_RS11505 or SVEN_RS08805 or SVEN_RS15395 or SVEN_RS31505 or SVEN_RS11505 or SVEN_RS08805 or SVEN_RS20825 or SVEN_RS01395 or SVEN_RS00800 or SVEN_RS33545 or SVEN_RS25440 or SVEN_RS30145 or SVEN_RS01440 or SVEN_RS04240 or SVEN_RS30675 or SVEN_RS15325 or SVEN_RS35770 or SVEN_RS20825 or SVEN_RS20980 or SVEN_RS01395 or SVEN_RS33550 or SVEN_RS10960 or SVEN_RS28805 or SVEN_RS33545 or SVEN_RS30145 or SVEN_RS04240 or SVEN_RS16485 or SVEN_RS30675 or SVEN_RS15325 or SVEN_RS30140 or SVEN_RS35770 or SVEN_RS20825 or SVEN_RS20980 or SVEN_RS01395 or SVEN_RS33550 or SVEN_RS00800 or SVEN_RS10960 or SVEN_RS28805 or SVEN_RS33545 or SVEN_RS15155 or SVEN_RS18590 or SVEN_RS02325 or SVEN_RS30145 or SVEN_RS01440 or SVEN_RS04240 or SVEN_RS30675 or SVEN_RS15325 or SVEN_RS30140 or SVEN_RS35770 | -
fatty-acid-CoA thioesterase (hexanoate) | Hexanoyl-CoA (n-C6:0CoA) + H2O -> Hexanoate (n-C6:0) + CoA + H+ | cytoplasm | - | SVEN_RS03835 or SVEN_RS12605 | -
fatty-acid-CoA ligase (hexanoate) | ATP + CoA + Hexanoate (n-C6:0) -> Hexanoyl-CoA (n-C6:0CoA) + AMP + Diphosphate | cytoplasm | - | SVEN_RS20825 or SVEN_RS20980 or SVEN_RS01395 or SVEN_RS33550 or SVEN_RS00800 or SVEN_RS10960 or SVEN_RS28805 or SVEN_RS33545 or SVEN_RS15155 or SVEN_RS18590 or SVEN_RS02325 or SVEN_RS30145 or SVEN_RS01440 or SVEN_RS04240 or SVEN_RS02440 or SVEN_RS30675 or SVEN_RS15325 or SVEN_RS35770 or SVEN_RS01335 or SVEN_RS15395 or SVEN_RS31505 or SVEN_RS11505 or SVEN_RS08805 or SVEN_RS15395 or SVEN_RS31505 or SVEN_RS11505 or SVEN_RS08805 or SVEN_RS20825 or SVEN_RS01395 or SVEN_RS00800 or SVEN_RS33545 or SVEN_RS25440 or SVEN_RS30145 or SVEN_RS01440 or SVEN_RS04240 or SVEN_RS30675 or SVEN_RS15325 or SVEN_RS35770 or SVEN_RS20825 or SVEN_RS20980 or SVEN_RS01395 or SVEN_RS33550 or SVEN_RS10960 or SVEN_RS28805 or SVEN_RS33545 or SVEN_RS30145 or SVEN_RS04240 or SVEN_RS16485 or SVEN_RS30675 or SVEN_RS15325 or SVEN_RS30140 or SVEN_RS35770 or SVEN_RS20825 or SVEN_RS20980 or SVEN_RS01395 or SVEN_RS33550 or SVEN_RS00800 or SVEN_RS10960 or SVEN_RS28805 or SVEN_RS33545 or SVEN_RS15155 or SVEN_RS18590 or SVEN_RS02325 or SVEN_RS30145 or SVEN_RS01440 or SVEN_RS04240 or SVEN_RS30675 or SVEN_RS15325 or SVEN_RS30140 or SVEN_RS35770 | -
fatty-acid-CoA thioesterase (octanoate) | H2O + Octanoyl-CoA (n-C8:0CoA) -> octanoate (n-C8:0) + H+ + CoA | cytoplasm | - | SVEN_RS03835 or SVEN_RS12605 | -
fatty-acid-CoA ligase (octanoate) | ATP + CoA + octanoate (n-C8:0) -> AMP + Diphosphate + Octanoyl-CoA (n-C8:0CoA) | cytoplasm | 6.2.1.3 | SVEN_RS20825 or SVEN_RS20980 or SVEN_RS01395 or SVEN_RS33550 or SVEN_RS00800 or SVEN_RS10960 or SVEN_RS28805 or SVEN_RS33545 or SVEN_RS15155 or SVEN_RS18590 or SVEN_RS02325 or SVEN_RS30145 or SVEN_RS01440 or SVEN_RS04240 or SVEN_RS02440 or SVEN_RS30675 or SVEN_RS15325 or SVEN_RS35770 or SVEN_RS01335 or SVEN_RS15395 or SVEN_RS31505 or SVEN_RS11505 or SVEN_RS08805 or SVEN_RS15395 or SVEN_RS31505 or SVEN_RS11505 or SVEN_RS08805 or SVEN_RS20825 or SVEN_RS01395 or SVEN_RS00800 or SVEN_RS33545 or SVEN_RS25440 or SVEN_RS30145 or SVEN_RS01440 or SVEN_RS04240 or SVEN_RS30675 or SVEN_RS15325 or SVEN_RS35770 or SVEN_RS20825 or SVEN_RS20980 or SVEN_RS01395 or SVEN_RS33550 or SVEN_RS10960 or SVEN_RS28805 or SVEN_RS33545 or SVEN_RS30145 or SVEN_RS04240 or SVEN_RS16485 or SVEN_RS30675 or SVEN_RS15325 or SVEN_RS30140 or SVEN_RS35770 or SVEN_RS20825 or SVEN_RS20980 or SVEN_RS01395 or SVEN_RS33550 or SVEN_RS00800 or SVEN_RS10960 or SVEN_RS28805 or SVEN_RS33545 or SVEN_RS15155 or SVEN_RS18590 or SVEN_RS02325 or SVEN_RS30145 or SVEN_RS01440 or SVEN_RS04240 or SVEN_RS30675 or SVEN_RS15325 or SVEN_RS30140 or SVEN_RS35770 | -
GDP-mannose phyrophosphatase | GDP-D-mannose + H2O -> D-Mannose 1-phosphate + 2 H+ + GMP | cytoplasm | 3.6.1.-, 3.6.1.21 | SVEN_RS32445 | -
mannose-1-phosphate guanylyltransferase | GTP + H+ + D-Mannose 1-phosphate -> GDP-D-mannose + Diphosphate | cytoplasm | 2.7.7.13 | SVEN_RS13735 or SVEN_RS04715 | -